A KEGG organism pathway
Organism: Coxiella burnetii CbuK_Q154 (Prokaryotes > Bacteria > other Gammaproteobacteria > Coxiella)
Projected from a reference pathway through KEGG orthologs, so not all of it need apply to this organism.

## Reaction sequence 1
1. L-Arginine => L-Ornithine. L-Arginine + 2 H2O <=> L-Ornithine + CO2 + 2 Ammonia (R13308, EC 3.5.3.27). Catalysed by arginine dihydrolase: CbuK_0474.
2. L-Ornithine => Putrescine. L-Ornithine <=> Putrescine + CO2 (R00670, EC 4.1.1.17). Catalysed by ornithine decarboxylase: CbuK_1538.

## Reaction sequence 2
1. L-Proline => (S)-1-Pyrroline-5-carboxylate. L-Proline + Quinone <=> (S)-1-Pyrroline-5-carboxylate + Hydroquinone (R01253, EC 1.5.5.2). Catalysed by RHH-type transcriptional regulator, proline utilization regulon repressor / proline dehydrogenase / delta 1-pyrroline-5-carboxylate dehydrogenase: putA (CbuK_1626).
2. (S)-1-Pyrroline-5-carboxylate <=> L-Glutamate 5-semialdehyde. L-Glutamate 5-semialdehyde <=> (S)-1-Pyrroline-5-carboxylate + H2O (R03314). Non-enzymatic.
3. L-Glutamate 5-semialdehyde => L-Glutamate. L-Glutamate 5-semialdehyde + NADP+ + H2O <=> L-Glutamate + NADPH + H+ (R13148, EC 1.2.1.88). Catalysed by RHH-type transcriptional regulator, proline utilization regulon repressor / proline dehydrogenase / delta 1-pyrroline-5-carboxylate dehydrogenase: putA.

## Further reactions
(S)-1-Pyrroline-5-carboxylate <=> L-Proline. L-Proline + NADP+ <=> (S)-1-Pyrroline-5-carboxylate + NADPH + H+ (R01251, EC 1.5.1.2). Catalysed by pyrroline-5-carboxylate reductase: proC (CbuK_2140).
(S)-1-Pyrroline-5-carboxylate <=> L-Proline. L-Proline + NAD+ <=> (S)-1-Pyrroline-5-carboxylate + NADH + H+ (R01248, EC 1.5.1.2). Catalysed by pyrroline-5-carboxylate reductase: proC.
Putrescine => N-Acetylputrescine. Acetyl-CoA + Putrescine <=> CoA + N-Acetylputrescine (R01154, EC 2.3.1.57). Catalysed by diamine N-acetyltransferase: speG (CbuK_0332).
N1-(3-Aminopropyl)agmatine => Urea + Spermidine. N1-(3-Aminopropyl)agmatine + H2O <=> Spermidine + Urea (R10347, EC 3.5.3.24). Catalysed by N1-aminopropylagmatine ureohydrolase: sepB (CbuK_1536).
L-Glutamate 5-semialdehyde => L-Glutamate. L-Glutamate 5-semialdehyde + NAD+ + H2O <=> L-Glutamate + NADH + H+ (R00245, EC 1.2.1.88). Catalysed by RHH-type transcriptional regulator, proline utilization regulon repressor / proline dehydrogenase / delta 1-pyrroline-5-carboxylate dehydrogenase: putA.
(S)-1-Pyrroline-5-carboxylate => L-Glutamate. (S)-1-Pyrroline-5-carboxylate + NAD+ + 2 H2O <=> L-Glutamate + NADH + H+ (R00707, EC 1.2.1.88). Catalysed by RHH-type transcriptional regulator, proline utilization regulon repressor / proline dehydrogenase / delta 1-pyrroline-5-carboxylate dehydrogenase: putA.
L-1-Pyrroline-3-hydroxy-5-carboxylate => Hydroxyproline. Hydroxyproline + NAD+ <=> L-1-Pyrroline-3-hydroxy-5-carboxylate + NADH + H+ (R03291, EC 1.5.1.2). Catalysed by pyrroline-5-carboxylate reductase: proC.
L-1-Pyrroline-3-hydroxy-5-carboxylate => Hydroxyproline. Hydroxyproline + NADP+ <=> L-1-Pyrroline-3-hydroxy-5-carboxylate + NADPH + H+ (R03293, EC 1.5.1.2). Catalysed by pyrroline-5-carboxylate reductase: proC.
L-4-Hydroxyglutamate semialdehyde => L-erythro-4-Hydroxyglutamate. L-erythro-4-Hydroxyglutamate + NADH + H+ <=> L-4-Hydroxyglutamate semialdehyde + NAD+ + H2O (R05051, EC 1.2.1.88). Catalysed by RHH-type transcriptional regulator, proline utilization regulon repressor / proline dehydrogenase / delta 1-pyrroline-5-carboxylate dehydrogenase: putA.
L-erythro-4-Hydroxyglutamate => (4R)-4-Hydroxy-2-oxoglutarate. L-erythro-4-Hydroxyglutamate + 2-Oxoglutarate <=> (4R)-4-Hydroxy-2-oxoglutarate + L-Glutamate (R05052, EC 2.6.1.1). Catalysed by aspartate aminotransferase: aspC (CbuK_1319).
L-1-Pyrroline-3-hydroxy-5-carboxylate => L-erythro-4-Hydroxyglutamate. L-1-Pyrroline-3-hydroxy-5-carboxylate + NAD+ + 2 H2O <=> L-erythro-4-Hydroxyglutamate + NADH + H+ (R04444, EC 1.2.1.88). Catalysed by RHH-type transcriptional regulator, proline utilization regulon repressor / proline dehydrogenase / delta 1-pyrroline-5-carboxylate dehydrogenase: putA.
L-1-Pyrroline-3-hydroxy-5-carboxylate => L-erythro-4-Hydroxyglutamate. L-1-Pyrroline-3-hydroxy-5-carboxylate + NADP+ + 2 H2O <=> L-erythro-4-Hydroxyglutamate + NADPH + H+ (R04445, EC 1.2.1.88). Catalysed by RHH-type transcriptional regulator, proline utilization regulon repressor / proline dehydrogenase / delta 1-pyrroline-5-carboxylate dehydrogenase: putA.
L-Ornithine <=> L-Proline. L-Ornithine <=> L-Proline + Ammonia (R00671, EC 4.3.1.12). Catalysed by ornithine cyclodeaminase: arcB (CbuK_0280).

The pathway described above: Arginine and proline metabolism - Coxiella burnetii CbuK_Q154
KEGG pathway cbc00330
Class: Metabolism > Amino acid metabolism

## Modules complete in this genome
Polyamine biosynthesis, arginine => ornithine => putrescine (M00134)
Proline degradation, proline => glutamate (M00970)
